One subsystem of Gordonibacter_pamelaeae_7_10_1_bT_DSM_19378 (opencobra/cobratoolbox), a genome-scale metabolic model of Gordonibacter pamelaeae: 4 reactions and 3 genes.

1. N-acetylglutamate synthase, EC 2.3.1.1
   L-glutamate(1-) + Acetyl-CoA → H+ + CoA + N-acetyl-L-glutamate(2-)  (cytosol)
   Genes: 657308.3.peg.382

2. N-acetyl-g-glutamyl-phosphate reductase, EC 1.2.1.38
   NADP+ + phosphate + 2-acetamido-5-oxopentanoate ⇌ H+ + NADPH + N-acetyl-L-gamma-glutamyl phosphate(3-)  (cytosol)
   Genes: 657308.3.peg.436

3. L-glutamate 5-semialdehyde dehydratase (spontaneous)
   L-Glutamate 5-semialdehyde → H+ + H2O + 1-Pyrroline-5-carboxylate  (cytosol)

4. ornithine carbamoyltransferase, EC 2.1.3.3
   Carbamoyl phosphate + Ornithine ⇌ H+ + phosphate + L-citrulline  (cytosol)
   Genes: 657308.3.peg.2826

Genes: 657308.3.peg.382, 657308.3.peg.436, 657308.3.peg.2826

Subsystem: Urea cycle